One subsystem of YT_bin_34_pep (JianfengLiu1/Biohydrogen_GEMs_iMeta), a genome-scale metabolic model of an organism or community that the file does not name: 6 reactions and 4 genes.
The model file names no subsystems; reactions are grouped by the subsystem or pathway that their identifiers have in BiGG, VMH, KEGG or MetaCyc, so a group may be only a fragment of its pathway.

reaction | equation | compartment | EC | gene rule | PMID
Glutamate Decarboxylase | L-Glutamate + H+ → 4-Aminobutanoate + CO2 | cytosol | 4.1.1.15 | YT_bin_34_GM001105 | -
Glutamate dehydrogenase (NADP) | L-Glutamate + H2O + NADP+ ⇌ 2-Oxoglutarate + H+ + NADPH + Ammonium | cytosol | 1.4.1.13, 1.4.1.3, 1.4.1.4 | YT_bin_34_GM002066 | -
Glutamate synthase  NADH2 | 2-Oxoglutarate + L-Glutamine + H+ + NADH → 2 L-Glutamate + NAD+ | cytosol | 1.4.1.14 | YT_bin_34_GM000193 | -
Glutamine synthetase | ATP + L-Glutamate + Ammonium → ADP + L-Glutamine + H+ + Phosphate | cytosol | 6.3.1.2 | - | -
Glutaminase | L-Glutamine + H2O → L-Glutamate + Ammonium | cytosol | 1.4.1.13, 1.4.7.1, 3.5.1.2, 3.5.1.38, 4.3.3.6, 6.3.4.2, 6.3.5.2, 6.3.5.4, 6.3.5.5 | YT_bin_34_GM000193 or YT_bin_34_GM001995 | -
Glutamate synthase (NADPH) | 2-Oxoglutarate + L-Glutamine + H+ + NADPH → 2 L-Glutamate + NADP+ | cytosol | 1.4.1.13 | YT_bin_34_GM000193 | -

Subsystem: Glutamate metabolism